Pyrimidine metabolism in Treponema pallidum
Subsystem of 160.25 (emmamglass/Bacterial_Pathogens_GENRE_Database), a genome-scale metabolic model of Treponema pallidum. It holds 58 reactions and 41 genes.
The model file names no subsystems; reactions are grouped by the subsystem or pathway that their identifiers have in BiGG, VMH, KEGG or MetaCyc, so a group may be only a fragment of its pathway.
Gene identifiers with a prefix, such as tpa:TP_0669, appear to be sequence matches in KEGG and can belong to other species.

1. Deoxycytidine Triphosphate:Dna Deoxynucleotidyltransferase (Dna-Directed), EC 2.7.7.7
   PPi → dCTP  (cytosol)
   Genes: tpa:TP_0669 or tpa:TP_1005 or say:TPY_0128 or tph:TPChic_0105 or tpa:TP_0521 or pali:A3K91_1715 or tpa:TP_0002 or tpw:TPANIC_0587 or tpa:TP_0643 or kbs:EPA93_43445

2. Dcdp Phosphotransferase, EC 2.7.4.6
   ATP + dCDP ⇌ ADP + dCTP  (cytosol)
   Genes: tpa:TP_1010

3. dCTP:cytidine 5'-phosphotransferase, EC 2.7.1.48
   Cytidine + dCTP ⇌ CMP + H+ + dCDP  (cytosol)
   Genes: tpp:TPASS_0667

4. 2'-Deoxycytidine diphosphate:oxidized-thioredoxin 2'-oxidoreductase, EC 1.17.4.1
   CDP + trdrd ⇌ dCDP + H2O + trdox  (cytosol)
   Genes: tpa:TP_0053 or tpa:TP_1008

5. Cytidylate Kinase, EC 2.7.4.14, 2.7.4.25
   dCMP + ATP + H+ ⇌ ADP + dCDP  (cytosol)
   Genes: tpa:TP_0342

6. dCTP:uridine 5'-phosphotransferase, EC 2.7.1.48
   Uridine + dCTP ⇌ H+ + UMP + dCDP  (cytosol)
   Genes: tpp:TPASS_0667

7. Ump Kinase, EC 2.7.4.14, 2.7.4.22, 2.7.4.4
   ATP + H+ + UMP ⇌ ADP + UDP  (cytosol)
   Genes: tpa:TP_0342 or tpa:TP_0099

8. ITP:uridine 5'-phosphotransferase, EC 2.7.1.48
   ITP + Uridine ⇌ H+ + IDP + UMP  (cytosol)
   Genes: tpp:TPASS_0667

9. ITP:cytidine 5'-phosphotransferase, EC 2.7.1.48
   ITP + Cytidine ⇌ CMP + H+ + IDP  (cytosol)
   Genes: tpp:TPASS_0667

10. dUTP:uridine 5'-phosphotransferase, EC 2.7.1.48
   Uridine + dUTP ⇌ H+ + UMP + dUDP  (cytosol)
   Genes: tpp:TPASS_0667

11. dGTP:uridine 5'-phosphotransferase, EC 2.7.1.48
   dGTP + Uridine ⇌ H+ + UMP + dGDP  (cytosol)
   Genes: tpp:TPASS_0667

12. GTP:uridine 5'-phosphotransferase, EC 2.7.1.48
   GTP + Uridine ⇌ GDP + H+ + UMP  (cytosol)
   Genes: tpp:TPASS_0667

13. UTP:uridine 5'-phosphotransferase, EC 2.7.1.48
   UTP + Uridine ⇌ UDP + H+ + UMP  (cytosol)
   Genes: tpp:TPASS_0667

14. dTTP:uridine 5'-phosphotransferase, EC 2.7.1.48
   Uridine + TTP ⇌ H+ + UMP + dTDP  (cytosol)
   Genes: tpp:TPASS_0667

15. ATP:uridine 5'-phosphotransferase, EC 2.7.1.48
   ATP + Uridine ⇌ ADP + H+ + UMP  (cytosol)
   Genes: tpp:TPASS_0667

16. dATP:uridine 5'-phosphotransferase, EC 2.7.1.48
   dATP + Uridine ⇌ H+ + UMP + dADP  (cytosol)
   Genes: tpp:TPASS_0667

17. Rxnqt-4150, EC 3.1.3.5
   H2O + UMP → Phosphate + Uridine  (cytosol)
   Genes: pvo:PVOR_03923 or tpa:TP_0104 or tpw:TPANIC_0419 or sfh:SFHH103_02859

18. Uridine:Phosphate Alpha-D-Ribosyltransferase, EC 2.4.2.2, 2.4.2.3
   Uridine + Phosphate ⇌ Uracil + Ribose 1-phosphate  (cytosol)
   Genes: tpa:TP_1027

19. deoxyuridine:orthophosphate 2-deoxy-D-ribosyltransferase, EC 2.4.2.1, 2.4.2.23, 2.4.2.3
   Deoxyuridine + Phosphate ⇌ Uracil + deoxyribose-1-phosphate  (cytosol)
   Genes: tpa:TP_1027 or tpa:TP_0734

20. UMP diphosphorylase, EC 2.4.2.9
   Uracil + PRPP → PPi + H+ + UMP  (cytosol)
   Genes: tpa:TP_0448

21. Cytidine Deaminase, EC 3.5.4.5
   H2O + H+ + Cytidine ⇌ NH3 + Uridine  (cytosol)
   Genes: dau:Daud_2046

22. dATP:cytidine 5'-phosphotransferase, EC 2.7.1.48
   dATP + Cytidine ⇌ CMP + H+ + dADP  (cytosol)
   Genes: tpp:TPASS_0667

23. Dtdp Phosphotransferase, EC 2.7.4.6
   dTDP + ATP ⇌ ADP + TTP  (cytosol)
   Genes: tpa:TP_1010

24. dTTP:cytidine 5'-phosphotransferase, EC 2.7.1.48
   TTP + Cytidine ⇌ CMP + H+ + dTDP  (cytosol)
   Genes: tpp:TPASS_0667

25. Thymidylate Kinase, EC 2.7.4.12, 2.7.4.13, 2.7.4.9
   ATP + H+ + dTMP ⇌ ADP + dTDP  (cytosol)
   Genes: tpa:TP_0354

26. dGTP:cytidine 5'-phosphotransferase, EC 2.7.1.48
   dGTP + Cytidine ⇌ CMP + H+ + dGDP  (cytosol)
   Genes: tpp:TPASS_0667

27. 2'-Deoxyuridine 5'-diphosphate:oxidized-thioredoxin, EC 1.17.4.1
   UDP + trdrd ⇌ dUDP + trdox + H2O  (cytosol)
   Genes: tpa:TP_0053 or tpa:TP_1008

28. Dudp Phosphotransferase, EC 2.7.4.6
   ATP + dUDP ⇌ dUTP + ADP  (cytosol)
   Genes: tpa:TP_1010

29. dUTP:cytidine 5'-phosphotransferase, EC 2.7.1.48
   dUTP + Cytidine ⇌ CMP + H+ + dUDP  (cytosol)
   Genes: tpp:TPASS_0667

30. ATP:dUMP phosphotransferase, EC 2.7.4.4, 2.7.4.9
   ATP + H+ + dUMP ⇌ ADP + dUDP  (cytosol)
   Genes: tpa:TP_0354

31. Dutp Pyrophosphatase, EC 3.6.1.19, 3.6.1.23
   H2O + dUTP → PPi + 2 H+ + dUMP  (cytosol)
   Genes: tpa:TP_0778 or tpa:TP_0438 or tpa:TP_0885

32. Dcmp Aminohydrolase, EC 3.5.4.12
   H2O + H+ + dCMP ⇌ dUMP + NH3  (cytosol)
   Genes: tpa:TP_0274

33. 5'-Nucleotidase (Dump), EC 3.1.3.5
   H2O + dUMP → Phosphate + Deoxyuridine  (cytosol)
   Genes: pvo:PVOR_03923 or tpa:TP_0104 or tpw:TPANIC_0419 or sfh:SFHH103_02859

34. Deoxycytidine aminohydrolase, EC 3.5.4.14, 3.5.4.5
   Deoxycytidine + H2O + H+ ⇌ NH3 + Deoxyuridine  (cytosol)
   Genes: dau:Daud_2046

35. 5,10-Methylenetetrahydrofolate,Nadph:Dump C-Methyltransferase, EC 2.1.1.148
   FADH2 + 5-10-Methylenetetrahydrofolate + dUMP ⇌ FAD + Tetrahydrofolate + dTMP  (cytosol)
   Genes: tpa:TP_1007

36. 5'-nucleotidase (dTMP), EC 3.1.3.35, 3.1.3.5
   dTMP + H2O → Thymidine + Phosphate  (cytosol)
   Genes: pvo:PVOR_03923 or tpa:TP_0104 or tpw:TPANIC_0419 or sfh:SFHH103_02859

37. Thioredoxin Reductase (Nadph), EC 1.6.4.5, 1.8.1.9
   NADPH + H+ + trdox ⇌ NADP + trdrd  (cytosol)
   Genes: tpa:TP_0814 or msal:DSM43276_02439

38. Deoxythymidine Triphosphate:Dna Deoxynucleotidyltransferase (Dna-Directed), EC 2.7.7.7
   PPi → TTP  (cytosol)
   Genes: tpa:TP_0669 or tpa:TP_1005 or say:TPY_0128 or tph:TPChic_0105 or tpa:TP_0521 or pali:A3K91_1715 or tpa:TP_0002 or tpw:TPANIC_0587 or tpa:TP_0643 or kbs:EPA93_43445

39. CARBPSYN-RXN, EC 6.3.5.5
   L-Glutamine + H2CO3 + H2O + 2 ATP → L-Glutamate + Carbamoylphosphate + 2 ADP + Phosphate + 2 H+  (cytosol)
   Genes: ctc:CTC_01706 or haxi:HAALTHF_04080n

40. ATP:UDP phosphotransferase, EC 2.7.4.6
   ATP + UDP ⇌ UTP + ADP  (cytosol)
   Genes: tpa:TP_1010

41. UTP:cytidine 5'-phosphotransferase, EC 2.7.1.48
   UTP + Cytidine ⇌ UDP + CMP + H+  (cytosol)
   Genes: tpp:TPASS_0667

42. CTP synthase, EC 6.3.4.2
   H2O + ATP + L-Glutamine + UTP → ADP + Phosphate + L-Glutamate + CTP + 2 H+  (cytosol)
   Genes: tph:TPChic_0305

43. ATP:CDP phosphotransferase, EC 2.7.4.6
   ATP + CDP ⇌ CTP + ADP  (cytosol)
   Genes: tpa:TP_1010

44. Utp:Ammonia Ligase (Adp-Forming), EC 6.3.4.2
   ATP + NH3 + UTP → ADP + Phosphate + CTP + 2 H+  (cytosol)
   Genes: tph:TPChic_0305

45. Atp:2'-Deoxy-5-Hydroxymethylcytidine-5'-Diphosphate Phosphotransferase, EC 2.7.4.6
   2'-Deoxy-5-hydroxymethylcytidine-5'-diphosphate + ATP ⇌ 2'-Deoxy-5-hydroxymethylcytidine-5'-triphosphate + ADP  (cytosol)
   Genes: tpa:TP_1010

46. UTP:RNA uridylyltransferase, EC 2.7.7.48, 2.7.7.52, 2.7.7.6
   PPi → UTP  (cytosol)
   Genes: tpa:TP_0701 or tpa:TP_0241 or tpa:TP_0212 or tpa:TP_0242

47. Ctp:Rna Cytidylyltransferase (Dna-Directed), EC 2.7.7.48, 2.7.7.6
   PPi → CTP  (cytosol)
   Genes: tpa:TP_0701 or tpa:TP_0241 or tpa:TP_0212 or tpa:TP_0242

48. Cytidylate Kinase, EC 2.7.4.14, 2.7.4.25
   CMP + ATP + H+ ⇌ ADP + CDP  (cytosol)
   Genes: tpa:TP_0342

49. 2',3'-Cyclic UMP 3'-nucleotidohydrolase, EC 3.1.4.16
   2',3'-Cyclic UMP + H2O ⇌ 3'-UMP + H+  (cytosol)
   Genes: pxl:BS614_05930 or pvo:PVOR_03923

50. 3'-nucleotidase (3'-UMP), EC 3.1.3.6
   H2O + 3'-UMP → Phosphate + Uridine  (cytosol)
   Genes: pxl:BS614_05930 or pvo:PVOR_03923

51. 2',3'-Cyclic CMP 3'-nucleotidohydrolase, EC 3.1.4.16
   2',3'-Cyclic CMP + H2O ⇌ 3'-CMP + H+  (cytosol)
   Genes: pxl:BS614_05930 or pvo:PVOR_03923

52. 3'-nucleotidase (3'-cMP), EC 3.1.3.6
   H2O + 3'-CMP → Phosphate + Cytidine  (cytosol)
   Genes: pxl:BS614_05930 or pvo:PVOR_03923

53. ATP:cytidine 5'-phosphotransferase, EC 2.7.1.-, 2.7.1.213, 2.7.1.48
   ATP + Cytidine ⇌ ADP + CMP + H+  (cytosol)
   Genes: tpp:TPASS_0667

54. GTP:cytidine 5'-phosphotransferase, EC 2.7.1.-, 2.7.1.48
   GTP + Cytidine ⇌ GDP + CMP + H+  (cytosol)
   Genes: tpp:TPASS_0667

55. Polyribonucleotide:Phosphate Uridylyltransferase, EC 2.7.7.8
   Phosphate → UDP  (cytosol)
   Genes: tpa:TP_0886

56. Polyribonucleotide:Phosphate Cytidylyltransferase, EC 2.7.7.8
   Phosphate → CDP  (cytosol)
   Genes: tpa:TP_0886

57. 5'-Nucleotidase (Dcmp), EC 3.1.3.-, 3.1.3.5
   H2O + dCMP → Phosphate + Deoxycytidine  (cytosol)
   Genes: pvo:PVOR_03923 or tpa:TP_0104 or tpw:TPANIC_0419 or sfh:SFHH103_02859

58. Cytidine-5'-Monophosphate Phosphohydrolase, EC 3.1.3.5, 3.1.3.91
   H2O + CMP → Phosphate + Cytidine  (cytosol)
   Genes: pvo:PVOR_03923 or tpa:TP_0104 or tpw:TPANIC_0419 or sfh:SFHH103_02859

Genes: tpa:TP_0669, tpa:TP_1005, say:TPY_0128, tph:TPChic_0105, tpa:TP_0521, pali:A3K91_1715, tpa:TP_0002, tpw:TPANIC_0587, tpa:TP_0643, kbs:EPA93_43445, tpa:TP_0053, tpa:TP_1008, tpa:TP_0814, msal:DSM43276_02439, ctc:CTC_01706, haxi:HAALTHF_04080n, tpa:TP_1010, tpa:TP_0701, tpa:TP_0241, tpa:TP_0212, tpa:TP_0242, tpa:TP_0342, tpa:TP_0099, tpa:TP_1027, tpa:TP_0734, tpa:TP_0448, tpp:TPASS_0667, tpa:TP_0274, dau:Daud_2046, pxl:BS614_05930, pvo:PVOR_03923, tpa:TP_0778, tpa:TP_0438, tpa:TP_0885, tpa:TP_0886, tpa:TP_0104, tpw:TPANIC_0419, sfh:SFHH103_02859, tpa:TP_1007, tpa:TP_0354, tph:TPChic_0305